# 2-Oxocarboxylic acid metabolism - Leptospira gorisiae
KEGG pathway lgor01210
Organism: Leptospira gorisiae (Prokaryotes > Bacteria > Spirochaetota > Leptospira)
Projected from a reference pathway through KEGG orthologs, so not all of it need apply to this organism.
Only part of this genome's gene assignments is listed here.
Class: Pathway map

Valine/isoleucine biosynthesis, pyruvate => valine / 2-oxobutanoate => isoleucine (module M00019, complete in this genome)
1) Pyruvate => (S)-2-Acetolactate. (S)-2-Acetolactate + CO2 <=> 2 Pyruvate (R00226, EC 2.2.1.6). Catalysed by acetolactate synthase I/II/III large subunit: ilvB (AB3N59_04255), ilvB (AB3N59_10975); acetolactate synthase I/III small subunit: ilvN (AB3N59_10970).
2) (S)-2-Acetolactate <=> 3-Hydroxy-3-methyl-2-oxobutanoic acid (R05071, EC 1.1.1.86). Catalysed by ketol-acid reductoisomerase: ilvC (AB3N59_17690).
3) 3-Hydroxy-3-methyl-2-oxobutanoic acid => (R)-2,3-Dihydroxy-3-methylbutanoate. (R)-2,3-Dihydroxy-3-methylbutanoate + NADP+ <=> 3-Hydroxy-3-methyl-2-oxobutanoic acid + NADPH + H+ (R04440, EC 1.1.1.86). Catalysed by ketol-acid reductoisomerase: ilvC.
* Alternative to steps 2-3: (S)-2-Acetolactate => (R)-2,3-Dihydroxy-3-methylbutanoate. (R)-2,3-Dihydroxy-3-methylbutanoate + NADP+ <=> (S)-2-Acetolactate + NADPH + H+ (R04439, EC 1.1.1.86). Catalysed by ketol-acid reductoisomerase: ilvC.
4) (R)-2,3-Dihydroxy-3-methylbutanoate => 3-Methyl-2-oxobutanoic acid. (R)-2,3-Dihydroxy-3-methylbutanoate <=> 3-Methyl-2-oxobutanoic acid + H2O (R04441, EC 4.2.1.9). Catalysed by dihydroxy-acid dehydratase: ilvD (AB3N59_11785).
5) 3-Methyl-2-oxobutanoic acid <=> L-Valine. Reaction R01214.
6) New starting compound: 2-Oxobutanoate => (S)-2-Aceto-2-hydroxybutanoate. Pyruvate + 2-Oxobutanoate <=> (S)-2-Aceto-2-hydroxybutanoate + CO2 (R08648, EC 2.2.1.6). Catalysed by acetolactate synthase I/II/III large subunit: ilvB; acetolactate synthase I/III small subunit: ilvN.
7) (S)-2-Aceto-2-hydroxybutanoate <=> (R)-3-Hydroxy-3-methyl-2-oxopentanoate (R05069, EC 1.1.1.86). Catalysed by ketol-acid reductoisomerase: ilvC.
8) (R)-3-Hydroxy-3-methyl-2-oxopentanoate => (R)-2,3-Dihydroxy-3-methylpentanoate. (R)-2,3-Dihydroxy-3-methylpentanoate + NADP+ <=> (R)-3-Hydroxy-3-methyl-2-oxopentanoate + NADPH + H+ (R05068, EC 1.1.1.86). Catalysed by ketol-acid reductoisomerase: ilvC.
9) (R)-2,3-Dihydroxy-3-methylpentanoate => (S)-3-Methyl-2-oxopentanoic acid. (R)-2,3-Dihydroxy-3-methylpentanoate <=> (S)-3-Methyl-2-oxopentanoic acid + H2O (R05070, EC 4.2.1.9). Catalysed by dihydroxy-acid dehydratase: ilvD.
10) (S)-3-Methyl-2-oxopentanoic acid <=> L-Isoleucine. Reaction R02199.

Citrate cycle, first carbon oxidation, oxaloacetate => 2-oxoglutarate (module M00010, complete in this genome)
1) Oxaloacetate + Acetyl-CoA => Citrate. Reaction R00351.
2) Citrate => Isocitrate. Reaction R01325 then R01900 or R01324.
3) Isocitrate => 2-Oxoglutarate. Isocitrate + NADP+ <=> Oxalosuccinate + NADPH + H+ (R01899, EC 1.1.1.42). Catalysed by isocitrate dehydrogenase: AB3N59_01175. Then: Oxalosuccinate <=> 2-Oxoglutarate + CO2 (R00268, EC 1.1.1.42). Catalysed by isocitrate dehydrogenase: AB3N59_01175. Alternatively: Isocitrate + NADP+ <=> 2-Oxoglutarate + CO2 + NADPH + H+ (R00267, EC 1.1.1.42). Catalysed by isocitrate dehydrogenase: AB3N59_01175.

Isoleucine biosynthesis, pyruvate => 2-oxobutanoate (module M00535, complete in this genome)
1) Pyruvate => (R)-2-Methylmalate. Reaction R07399.
2) (R)-2-Methylmalate => 2-Methylmaleate. (R)-2-Methylmalate <=> 2-Methylmaleate + H2O (R03896, EC 4.2.1.35). Catalysed by 3-isopropylmalate/(R)-2-methylmalate dehydratase large subunit: leuC (AB3N59_08670); 3-isopropylmalate/(R)-2-methylmalate dehydratase small subunit: leuD (AB3N59_08675).
3) 2-Methylmaleate => D-erythro-3-Methylmalate. 2-Methylmaleate + H2O <=> D-erythro-3-Methylmalate (R03898, EC 4.2.1.35). Catalysed by 3-isopropylmalate/(R)-2-methylmalate dehydratase large subunit: leuC; 3-isopropylmalate/(R)-2-methylmalate dehydratase small subunit: leuD.
4) D-erythro-3-Methylmalate => 2-Oxobutanoate. 2-Oxobutanoate + CO2 + NADH + H+ <=> D-erythro-3-Methylmalate + NAD+ (R00994, EC 1.1.1.85). Catalysed by 3-isopropylmalate dehydrogenase: leuB (AB3N59_08935).

Leucine biosynthesis, 2-oxoisovalerate => 2-oxoisocaproate (module M00432, complete in this genome)
1) 3-Methyl-2-oxobutanoic acid + Acetyl-CoA => alpha-Isopropylmalate. Reaction R01213.
2) alpha-Isopropylmalate => (2R,3S)-3-Isopropylmalate. alpha-Isopropylmalate <=> 2-Isopropylmaleate + H2O (R03968, EC 4.2.1.33). Catalysed by 3-isopropylmalate/(R)-2-methylmalate dehydratase large subunit: leuC; 3-isopropylmalate/(R)-2-methylmalate dehydratase small subunit: leuD. Then: (2R,3S)-3-Isopropylmalate <=> 2-Isopropylmaleate + H2O (R04001, EC 4.2.1.33). Catalysed by 3-isopropylmalate/(R)-2-methylmalate dehydratase large subunit: leuC; 3-isopropylmalate/(R)-2-methylmalate dehydratase small subunit: leuD.
3) (2R,3S)-3-Isopropylmalate => 4-Methyl-2-oxopentanoate. (2R,3S)-3-Isopropylmalate + NAD+ <=> (2S)-2-Isopropyl-3-oxosuccinate + NADH + H+ (R04426, EC 1.1.1.85). Catalysed by 3-isopropylmalate dehydrogenase: leuB. Then: 4-Methyl-2-oxopentanoate + CO2 <=> (2S)-2-Isopropyl-3-oxosuccinate (R01652). Non-enzymatic.

Further reactions
* N-Acetyl-L-glutamate => N-Acetyl-L-glutamate 5-phosphate. ATP + N-Acetyl-L-glutamate <=> ADP + N-Acetyl-L-glutamate 5-phosphate (R02649, EC 2.7.2.8). Catalysed by acetylglutamate kinase: argB (AB3N59_19220).
* N-Acetyl-L-glutamate 5-phosphate => N-Acetyl-L-glutamate 5-semialdehyde. N-Acetyl-L-glutamate 5-semialdehyde + Orthophosphate + NADP+ <=> N-Acetyl-L-glutamate 5-phosphate + NADPH + H+ (R03443, EC 1.2.1.38). Catalysed by N-acetyl-gamma-glutamyl-phosphate reductase: argC (AB3N59_09040).
* 4-Phospho-L-aspartate => L-Aspartate 4-semialdehyde. L-Aspartate 4-semialdehyde + Orthophosphate + NADP+ <=> 4-Phospho-L-aspartate + NADPH + H+ (R02291, EC 1.2.1.11). Catalysed by aspartate-semialdehyde dehydrogenase: asd (AB3N59_18230).
* Links 2-Oxoglutarate + L-Phenylalanine and L-Glutamate + Phenylpyruvate. L-Phenylalanine + 2-Oxoglutarate <=> Phenylpyruvate + L-Glutamate (R00694, EC 2.6.1.1). Catalysed by aspartate aminotransferase: AB3N59_08835.
* Links 2-Oxoglutarate + L-Tyrosine and L-Glutamate + 3-(4-Hydroxyphenyl)pyruvate. L-Tyrosine + 2-Oxoglutarate <=> 3-(4-Hydroxyphenyl)pyruvate + L-Glutamate (R00734, EC 2.6.1.1). Catalysed by aspartate aminotransferase: AB3N59_08835.
* 2-Oxoglutarate => Succinyl-CoA. 2-Oxoglutarate + CoA + NAD+ <=> Succinyl-CoA + CO2 + NADH + H+ (R08549, EC 1.2.1.105). Catalysed by dihydrolipoyl dehydrogenase: lpdA (AB3N59_11625), lpdA (AB3N59_13115); 2-oxoglutarate dehydrogenase E2 component (dihydrolipoamide succinyltransferase): odhB (AB3N59_13120).
* 2-Oxoadipate => Glutaryl-CoA. 2-Oxoadipate + CoA + NAD+ <=> Glutaryl-CoA + CO2 + NADH + H+ (R01933, EC 1.2.1.-). Catalysed by dihydrolipoyl dehydrogenase: lpdA; 2-oxoglutarate dehydrogenase E2 component (dihydrolipoamide succinyltransferase): odhB.
* Pyruvate => Acetyl-CoA. Pyruvate + CoA + NAD+ <=> Acetyl-CoA + CO2 + NADH + H+ (R00209, EC 1.2.1.104). Catalysed by pyruvate dehydrogenase E1 component subunit alpha: pdhA (AB3N59_08365); dihydrolipoyl dehydrogenase: lpdA.
* 3-Methyl-2-oxobutanoic acid => 2-Methylpropanoyl-CoA. 3-Methyl-2-oxobutanoic acid + CoA + NAD+ <=> 2-Methylpropanoyl-CoA + CO2 + NADH + H+ (R01210, EC 1.2.1.25). Catalysed by dihydrolipoyl dehydrogenase: lpdA.
* (S)-3-Methyl-2-oxopentanoic acid => (S)-2-Methylbutanoyl-CoA. (S)-3-Methyl-2-oxopentanoic acid + CoA + NAD+ <=> (S)-2-Methylbutanoyl-CoA + CO2 + NADH + H+ (R03171, EC 1.2.1.25). Catalysed by dihydrolipoyl dehydrogenase: lpdA.
* Oxaloacetate <=> L-Aspartate. L-Aspartate + 2-Oxoglutarate <=> Oxaloacetate + L-Glutamate (R00355, EC 2.6.1.1). Catalysed by aspartate aminotransferase: AB3N59_08835.
* alpha-Isopropylmalate => (2R,3S)-3-Isopropylmalate. (2R,3S)-3-Isopropylmalate <=> alpha-Isopropylmalate (R10170, EC 4.2.1.33). Catalysed by 3-isopropylmalate/(R)-2-methylmalate dehydratase large subunit: leuC; 3-isopropylmalate/(R)-2-methylmalate dehydratase small subunit: leuD.
* (2R,3S)-3-Isopropylmalate => 4-Methyl-2-oxopentanoate. (2R,3S)-3-Isopropylmalate + NAD+ <=> 4-Methyl-2-oxopentanoate + CO2 + NADH + H+ (R10052, EC 1.1.1.85). Catalysed by 3-isopropylmalate dehydrogenase: leuB.
* 4-Methyl-2-oxopentanoate => 3-Methylbutanoyl-CoA. 4-Methyl-2-oxopentanoate + CoA + NAD+ <=> 3-Methylbutanoyl-CoA + CO2 + NADH + H+ (R01651, EC 1.2.1.25). Catalysed by dihydrolipoyl dehydrogenase: lpdA.
* 2-(2'-Methylthio)ethylmalic acid <=> 3-(2'-Methylthio)ethylmalic acid (R08620, EC 4.2.1.170). Catalysed by 3-isopropylmalate/(R)-2-methylmalate dehydratase large subunit: leuC.
* 2-(3'-Methylthio)propylmalic acid <=> 3-(3'-Methylthio)propylmalic acid (R08624, EC 4.2.1.170). Catalysed by 3-isopropylmalate/(R)-2-methylmalate dehydratase large subunit: leuC.
* 2-(4'-Methylthio)butylmalic acid <=> 3-(4'-Methylthio)butylmalic acid (R08628, EC 4.2.1.170). Catalysed by 3-isopropylmalate/(R)-2-methylmalate dehydratase large subunit: leuC.
* 2-(5'-Methylthio)pentylmalic acid <=> 3-(5'-Methylthio)pentylmalic acid (R08634, EC 4.2.1.170). Catalysed by 3-isopropylmalate/(R)-2-methylmalate dehydratase large subunit: leuC.
* 2-(6'-Methylthio)hexylmalic acid <=> 3-(6'-Methylthio)hexylmalic acid (R08641, EC 4.2.1.170). Catalysed by 3-isopropylmalate/(R)-2-methylmalate dehydratase large subunit: leuC.
* 2-(7'-Methylthio)heptylmalic acid <=> 3-(7'-Methylthio)heptylmalic acid (R08645, EC 4.2.1.170). Catalysed by 3-isopropylmalate/(R)-2-methylmalate dehydratase large subunit: leuC.

Modules complete in this genome
* Valine/isoleucine biosynthesis, pyruvate => valine / 2-oxobutanoate => isoleucine (M00019)
* Ornithine biosynthesis, glutamate => ornithine (M00028)
* Citrate cycle, first carbon oxidation, oxaloacetate => 2-oxoglutarate (M00010)
* Citrate cycle, second carbon oxidation, 2-oxoglutarate => oxaloacetate (M00011)
* Isoleucine biosynthesis, pyruvate => 2-oxobutanoate (M00535)
* Leucine biosynthesis, 2-oxoisovalerate => 2-oxoisocaproate (M00432)
